1290427.3 (emmamglass/Bacterial_Pathogens_GENRE_Database): Fructose and mannose metabolism
Organism: Rickettsia prowazekii str. NMRC Madrid E
4 reactions and 4 genes.
The model file names no subsystems; reactions are grouped by the subsystem or pathway that their identifiers have in BiGG, VMH, KEGG or MetaCyc, so a group may be only a fragment of its pathway.
Identifiers like rpr:RP509 are KEGG genes, often of other species, which seem to stand in for this genome's matching genes.

- D-Mannose1-phosphate <-> D-mannose-6-phosphate in the cytosol. D-Mannose 6-phosphate 1,6-phosphomutase (EC 5.4.2.8), encoded by rpr:RP509.
- GTP + D-Mannose1-phosphate -> PPi + GDP-mannose in the cytosol. Mannose-1-Phosphate Guanylyltransferase (EC 2.7.7.13), encoded by rhe:Rh054_05740.
- L-Fuculose1-phosphate <-> L-Lactaldehyde + Glycerone-phosphate in the cytosol. L-Fuculose-1-Phosphate Lactaldehyde-Lyase (EC 4.1.2.17), encoded by jan:Jann_0873.
- D-Allose 6-phosphate <-> Allulose 6-phosphate in the cytosol. D-Allose-6-Phosphate Aldose-Ketose-Isomerase (EC 5.3.1.-), encoded by rpr:RP299.